One subsystem of AGORA2 Helicobacter pylori GAM201Ai, a genome-scale metabolic model of Helicobacter pylori GAM201Ai, version 2.01: 10 reactions and 19 genes.
Reactions are grouped by the subsystem they have in other AGORA2 strains.

1. aldehyde dehydrogenase (aminoacetaldehyde, nad[c]), EC 1.2.1.3
   Aminoacetaldehyde + H2O + NAD+ <-> Glycine + 2 H+ + NADH  (cytoplasm)
   Genes: WP_001934195.1
   MetaNetX MNXR27865

2. Acetyl-CoA:carbon-dioxide ligase (ADP-forming), EC 6.4.1.2
   Acetyl-CoA + Carboxybiotin-carboxyl-carrier protein -> Holocarboxylase (biotin covalent bound to Lys residue of apoC) + Malonyl-CoA  (cytoplasm)
   Genes: HMPREF1403_RS08725 and HMPREF1403_RS04725
   MetaNetX MNXR48676

3. acetate kinase, EC 2.7.2.1
   Acetate + ATP <-> Acetyl phosphate + ADP  (cytoplasm)
   Genes: WP_025453203.1 or HMPREF1403_RS08580
   MetaNetX MNXR390

4. phosphotransacetylase, EC 2.3.1.8
   Acetyl-CoA + phosphate <-> Acetyl phosphate + CoA  (cytoplasm)
   Genes: WP_025453202.1 or HMPREF1403_RS08575
   MetaNetX MNXR4502

5. Acyl-CoA hydrolase
   Acyl coenzyme A + H2O <-> R total + CoA + 2 H+  (cytoplasm)
   Genes: HMPREF1403_RS08225

6. (R)-Acetoin racemase
   (R)-Acetoin <-> (S)-Acetoin  (cytoplasm)
   Genes: WP_001934065.1 or HMPREF1403_RS05780

7. (S)-alpha-hydroxyglutarate dehydrogenase
   NAD+ + (S)-2-Hydroxyglutarate <-> 2-Oxoglutarate + H+ + NADH  (cytoplasm)
   Genes: WP_000285086.1

8. alcohol dehydrogenase (glycerol), EC 1.1.1.1
   D-Glyceraldehyde + H+ + NADH <-> Glycerol + NAD+  (cytoplasm)
   Genes: HMPREF1403_RS03515 or HMPREF1403_RS05735 or WP_025453076.1
   MetaNetX MNXR68334

9. Hydroxyacylglutathione Hydrolase, EC 3.1.2.6
   H2O + (R)-S-lactoylglutathionate(1-) -> Reduced glutathione + H+ + D-lactate  (cytoplasm)
   Genes: HMPREF1403_RS07530
   Rhea 25248; KEGG R01736; MetaNetX MNXR100353

10. Pyruvate-flavodoxin oxidoreductase (EC 1.2.7.-), EC 1.2.7.1
   Acetyl-CoA + CO2 + Reduced ferredoxin <-> CoA + Oxidized ferredoxin + H+ + Pyruvate  (cytoplasm)
   Genes: HMPREF1403_RS03535 or HMPREF1403_RS03550 or HMPREF1403_RS03545 or HMPREF1403_RS03540
   MetaNetX MNXR84837

Subsystem: Pyruvate metabolism